Porphyrin and chlorophyll metabolism in Paenibacillus sp. JDR-2
Subsystem of KBase model GCF_000023585.1, a genome-scale metabolic model of Paenibacillus sp. JDR-2. It holds 27 reactions and 22 genes.
The model file names no subsystems; reactions are grouped by the subsystem or pathway that their identifiers have in BiGG, VMH, KEGG or MetaCyc, so a group may be only a fragment of its pathway.

- 4 H+ + UroporphyrinogenI <=> 4 CO2 + CoproporphyrinogenI in the cytosol. Uroporphyrinogen I carboxy-lyase (EC 4.1.1.37), encoded by PJDR2_RS10750. KEGG R04972.
- 2 5-Aminolevulinate => 2 H2O + H+ + Porphobilinogen in the cytosol. 5-aminolevulinate hydro-lyase (adding 5-aminolevulinate and cyclizing; porphobilinogen-forming) (EC 4.2.1.24), encoded by PJDR2_RS22335. KEGG R00036.
- H2O + 4 Porphobilinogen => 4 NH3 + Hydroxymethylbilane in the cytosol. porphobilinogen:(4-[2-carboxyethyl]-3-[carboxymethyl]pyrrol-2-yl)methyltransferase (hydrolysing) (EC 2.5.1.61, 4.3.1.8), encoded by PJDR2_RS22345. KEGG R00084.
- Hydroxymethylbilane <=> H2O + UroporphyrinogenIII in the cytosol. Hydroxymethylbilane hydro-lyase(cyclizing) (EC 4.2.1.75), encoded by PJDR2_RS22340. KEGG R03165.
- 4 H+ + UroporphyrinogenIII <=> 4 CO2 + CoproporphyrinogenIII in the cytosol. Uroporphyrinogen-III carboxy-lyase (EC 4.1.1.37), encoded by PJDR2_RS10750. KEGG R03197.
- O2 + 2 H+ + CoproporphyrinogenIII <=> 2 H2O + 2 CO2 + ProtoporphyrinogenIX in the cytosol. Coproporphyrinogen:oxygen oxidoreductase(decarboxylating) (EC 1.3.3.3), encoded by PJDR2_RS11235. KEGG R03220.
- 3 O2 + 2 ProtoporphyrinogenIX <=> 6 H2O + 2 Protoporphyrin in the cytosol. Protoporphyrinogen-IX:oxygen oxidoreductase (EC 1.3.3.4), encoded by PJDR2_RS10760. KEGG R03222.
- Protoporphyrin + Fe2+ <=> Heme + 2 H+ in the cytosol. protoheme ferro-lyase (protoporphyrin-forming) (EC 4.99.1.1), encoded by PJDR2_RS10755. KEGG R00310.
- H2O + Heme + Farnesyldiphosphate <=> PPi + H+ + hemeO in the cytosol. protoheme IX farnesyltransferase (EC 2.5.1.-), encoded by PJDR2_RS24510. KEGG R07411.
- H+ + L-Threonine phosphate => CO2 + (R)-1-Aminopropan-2-yl phosphate in the cytosol. L-threonine-O-3-phosphate carboxy-lyase (EC 4.1.1.81), encoded by PJDR2_RS16890. KEGG R06530.
- ATP + (R)-1-Aminopropan-2-yl phosphate + Adenosylcobyric acid <=> ADP + Phosphate + H+ + Adenosyl cobinamide phosphate in the cytosol. adenosylcobyric acid:(R)-1-aminopropan-2-yl phosphate ligase (EC 6.3.1.10), encoded by PJDR2_RS16900. KEGG R06529.
- ATP + Adenosyl cobinamide <=> ADP + H+ + Adenosyl cobinamide phosphate in the cytosol. Adenosyl cobinamide kinase (EC 2.7.1.156), encoded by PJDR2_RS16905. KEGG R05221.
- GTP + Adenosyl cobinamide phosphate <=> PPi + H+ + Adenosylcobinamide-GDP in the cytosol. Adenosyl cobinamide phosphate guanyltransferase (EC 2.7.7.62), encoded by PJDR2_RS16905. KEGG R05222.
- alpha-Ribazole + Adenosylcobinamide-GDP <=> H+ + GMP + Calomide in the cytosol. Adenosylcobalamin 5'-phosphate synthase (EC 2.7.8.26), encoded by PJDR2_RS16895. KEGG R05223.
- GTP + Adenosyl cobinamide <=> GDP + H+ + Adenosyl cobinamide phosphate in the cytosol. rxn04413 (EC 2.7.1.156), encoded by PJDR2_RS16905. KEGG R06558.
- 5-Aminolevulinate <=> L-Glutamate1-semialdehyde in the cytosol. (S)-4-Amino-5-oxopentanoate 4,5-aminomutase (EC 5.4.3.8), encoded by PJDR2_RS22330 and PJDR2_RS09725 and PJDR2_RS04255. KEGG R02272.
- NADPH + H+ + L-Glutamyl-tRNA-Glu <=> NADP + L-Glutamate1-semialdehyde + tRNA-Glu in the cytosol. L-glutamate-semialdehyde: NADP+ oxidoreductase(L-glutamyl-tRNA(Glu)-forming) (EC 1.2.1.70), encoded by PJDR2_RS22360. KEGG R04109.
- ATP + L-Glutamate + tRNA-Glu => PPi + AMP + H+ + L-Glutamyl-tRNA-Glu in the cytosol. L-Glutamate:tRNA(Glu) ligase (AMP-forming) (EC 6.1.1.17, 6.1.1.24), no gene assigned. KEGG R05578.
- 4 H2O + 4 ATP + 4 L-Glutamine + Adenosyl cobyrinate diamide <=> 4 ADP + 4 Phosphate + 4 L-Glutamate + 4 H+ + Adenosylcobyric acid in the cytosol. adenosylcobyric acid synthase (glutamine-hydrolysing) (EC 6.3.5.10), encoded by PJDR2_RS18270. KEGG R05225.
- 1-Aminopropan-2-ol + Adenosylcobyric acid <=> H2O + Adenosyl cobinamide in the cytosol. adenosylcobinamide amidohydrolase (EC 3.5.1.90), encoded by PJDR2_RS16885. KEGG R05226.
- ATP + 1-Aminopropan-2-ol + Adenosylcobyric acid <=> ADP + Phosphate + H+ + Adenosyl cobinamide in the cytosol. adenosylcobyric acid:(R)-1-aminopropan-2-ol ligase (ADP-forming) (EC 6.3.1.10), encoded by PJDR2_RS16900. KEGG R07302.
- O2 + 4 H+ + 4 Fe2+ <=> 2 H2O + 4 fe3 in the cytosol. Fe(II):oxygen oxidoreductase (EC 1.16.3.1), encoded by PJDR2_RS03980 and PJDR2_RS16080 and PJDR2_RS27270. KEGG R00078.
- Nicotinate ribonucleotide + Dimethylbenzimidazole <=> H+ + Niacin + alpha-Ribazole 5'-phosphate in the cytosol. Nicotinate-nucleotide:dimethylbenzimidazole phospho-D-ribosyltransferase (EC 2.4.2.21), encoded by PJDR2_RS16910. KEGG R04148.
- H2O + alpha-Ribazole 5'-phosphate => Phosphate + alpha-Ribazole in the cytosol. alpha-ribazole 5-phosphate phosphatase (EC 3.1.3.73), no gene assigned. KEGG R04594.
- NAD + Precorrin 2 => NADH + 2 H+ + Sirohydrochlorin in the cytosol. S-Adenosyl-L-methionine:uroporphyrin-III C-methyltransferase (EC 1.3.1.76), no gene assigned. KEGG R03947.
- Sirohydrochlorin + Fe2+ => 2 H+ + Siroheme in the cytosol. S-Adenosyl-L-methionine:uroporphyrin-III C-methyltransferase (EC 4.99.1.4), no gene assigned. KEGG R02864.
- ATP + H+ + Cobinamide => Triphosphate + Adenosyl cobinamide in the cytosol. ATP:cobinamide Cobeta-adenosyltransferase (EC 2.5.1.17), no gene assigned. KEGG R07268.